bin.7.orig (franciscozorrilla/metaGEM): Exchange and demand reactions
Organism: an organism or community that the file does not name
141 reactions.

Boundary reactions, extracellular space, both ways: (S)-Propane-1,2-diol; D-Glucose; H2O; 2,3-diaminopropionate; Meso-2,6-Diaminoheptanedioate; H+; 2 Hydroxymethyl phenol; 2-Phosphoglycolate; L-Leucine; L-alanine-D-glutamate-meso-2,6-diaminoheptanedioate; 4-Aminobenzoate; L-Alanine; 4-Hydroxy-L-threonine; Chloride; 5-Dehydro-D-gluconate; 4-Aminobutanoate; Acetaldehyde; N-Acetyl-D-glucosamine; Acetate; Choline; N-Acetyl-D-mannosamine; Phosphate; Riboflavin; R Acetoin; Ammonium; Adenine; D-Alanyl-D-alanine; D-Alanine; L-Glutamine; L-Threonine; L-Arginine; Cys-Gly; Maltose; N-Acetyl-D-glucosamine(anhydrous)N-Acetylmuramic acid; Fe3+; Arbutin; L-Lysine; Ornithine; L-Aspartate; L-Phenylalanine; Potassium; L-Proline; Cellobiose; Methanol; Alpha Methyl D glucoside; Beta Methylglucoside; R R 2 3 Butanediol; Benzoate; Calcium; Cellulose (n=6 repeating units); Citrate; Magnesium; Mn2+; Co2+; Zinc; Succinate; Formate; Cold adapted KDO(2)-lipid (A); CMP; CO2; Coenzyme A; Cu2+; O2; L-Glutamate; 2-Dehydro-3-deoxy-D-gluconate; DTMP; D-Galacturonate; H2; Fe2+; Enterochelin; Fe-enterobactin; Folate; D-Fructose; Fructoselysine; D-Fructuronate; D-Glucosamine; D-Gluconate; D-Glucuronate; Beta-1,3/1,4-glucan (Barley, n=6, Glc beta1->3,4 Glc); Beta-1,3/1,4-glucan (Barley, n=4, Glc beta1->3,4 Glc); Glycerol 3-phosphate; Glycine betaine; Guanine; Hydrogen sulfide; L-Histidine; Hydroquinone; Hypoxanthine; Indole 3 acetaldehyde; L-Isoleucine; Lactose; Laminaribiose; Maltoheptaose; D-Mannose 1-phosphate; D-Mannose; Two linked disacharide pentapeptide murein units (uncrosslinked, middle of chain); Two disacharide linked murein units, pentapeptide crosslinked tetrapeptide (A2pm->D-ala) (middle of chain); Three disacharide linked murein units (pentapeptide crosslinked tetrapeptide (A2pm->D-ala) tetrapeptide corsslinked tetrapeptide (A2pm->D-ala)) (middle of chain); Two disacharide linked murein units, tetrapeptide corsslinked tetrapeptide (A2pm->D-ala) (middle of chain); Three disacharide linked murein units (tetrapeptide crosslinked tetrapeptide (A2pm->D-ala) & tetrapeptide corsslinked tetrapeptide (A2pm->D-ala)) (middle of chain); Two linked disacharide pentapeptide and tetrapeptide murein units (uncrosslinked, middle of chain); Two linked disacharide tetrapeptide murein units (uncrosslinked, middle of chain); Two linked disacharide tetrapeptide and tripeptide murein units (uncrosslinked, middle of chain); Two linked disacharide pentapeptide and tripeptide murein units (uncrosslinked, middle of chain); Melibiose; L-Methionine; Molybdate; Undecaprenyl diphosphate; Nitrous oxide; Nitrite; Nitrate; Nitric oxide; Uridine; Undecaprenyl diphosphate galactose-rhamnose-mannose-abequose-acetyl; Phthiocerol dimycocerosate A (Mtb); L-Prolinylglycine; Putrescine; Pyridoxamine; Pyruvate; Sulfate; Urate; L-Tryptophan; L-Valine; Raffinose; Spermidine; D-Ribose; Salmochelin-S4-Fe-III; Salmochelin-S4; Salicin; Sucrose; Thiamin; Trehalose; Thiosulfate; Trithionate; Undecaprenyl phosphate; Uracil; Xanthine; Xylan (4 backbone units, 1 glcur side chain); Xylotriose; D-Xylose; Xylobiose.

Boundary reactions, cytosol, leaves the system: Molybdate.